Methane metabolism in Syntrophobacter fumaroxidans MPOB
Subsystem of KBase model GCF_000014965.1, a genome-scale metabolic model of Syntrophobacter fumaroxidans MPOB. It holds 3 reactions and 31 genes.
The model file names no subsystems; reactions are grouped by the subsystem or pathway that their identifiers have in BiGG, VMH, KEGG or MetaCyc, so a group may be only a fragment of its pathway.

1. ATP:D-fructose-6-phosphate 1-phosphotransferase (rxn00545_c0), EC 2.7.1.11
   ATP + D-fructose-6-phosphate ⇌ ADP + H+ + D-fructose-1,6-bisphosphate  (cytosol)
   Genes: SFUM_RS18980

2. D-fructose-1,6-bisphosphate D-glyceraldehyde-3-phosphate-lyase (glycerone-phosphate-forming) (rxn00786_c0), EC 4.1.2.13
   D-fructose-1,6-bisphosphate ⇌ Glycerone-phosphate + Glyceraldehyde3-phosphate  (cytosol)
   Genes: SFUM_RS07615

3. Coenzyme B:coenzyme M:methanophenazine oxidoreductase (rxn03126_c0), EC 1.8.98.1
   H+ + CoM-S-S-CoB + Dihydromethanophenazine → CoM + HTP + Methanophenazine  (cytosol)
   Genes: (SFUM_RS20420 and SFUM_RS10195 and SFUM_RS09315 and SFUM_RS21095 and SFUM_RS04250 and SFUM_RS09330) or (SFUM_RS06700 and SFUM_RS09335 and SFUM_RS21090 and SFUM_RS18230 and SFUM_RS04255) or (SFUM_RS20405 and SFUM_RS09305 and SFUM_RS00075 and SFUM_RS09310 and SFUM_RS09275 and SFUM_RS09325 and SFUM_RS04260 and SFUM_RS09300 and SFUM_RS06710 and SFUM_RS06120 and SFUM_RS05465 and SFUM_RS06140 and SFUM_RS06145 and SFUM_RS06165 and SFUM_RS18245 and SFUM_RS00070 and SFUM_RS20410 and SFUM_RS10220)

Genes: SFUM_RS18980, SFUM_RS07615, SFUM_RS20420, SFUM_RS10195, SFUM_RS09315, SFUM_RS21095, SFUM_RS04250, SFUM_RS09330, SFUM_RS06700, SFUM_RS09335, SFUM_RS21090, SFUM_RS18230, SFUM_RS04255, SFUM_RS20405, SFUM_RS09305, SFUM_RS00075, SFUM_RS09310, SFUM_RS09275, SFUM_RS09325, SFUM_RS04260, SFUM_RS09300, SFUM_RS06710, SFUM_RS06120, SFUM_RS05465, SFUM_RS06140, SFUM_RS06145, SFUM_RS06165, SFUM_RS18245, SFUM_RS00070, SFUM_RS20410, SFUM_RS10220